Fatty acid synthesis in Escherichia coli KTE153
Subsystem of AGORA2 Escherichia coli KTE153, a genome-scale metabolic model of Escherichia coli KTE153, version 2.01. It holds 133 reactions and 15 genes.

1. 10-methyl-trans-undec-2-enoyl-ACPNAD+ oxidoreductase (A-specific) (EAR10M11x), EC 1.3.1.9
   10-methyl-trans-undec-2-enoyl-ACP + proton + Nicotinamide adenine dinucleotide - reduced => 10-methyl-undecanoyl-ACP + Nicotinamide adenine dinucleotide  (cytosol)
   Genes: WKA_RS16090

2. 10-methyl-undecanoyl-ACPmalonyl-[acyl-carrier-protein] C-acyltransferase (decarboxylating) (3OAS10M11), EC 2.3.1.41
   10-methyl-undecanoyl-ACP + proton + Malonyl-[acyl-carrier protein] => 12-methyl-3-oxo-tridecanoyl-ACP + acyl carrier protein + Carbon dioxide  (cytosol)
   Genes: WKA_RS17330 and WKA_RS17350

3. 12-methyl-3-oxo-tridecanoyl-ACPNADP+ oxidoreductase (3OAR12M13), EC 1.1.1.100
   12-methyl-3-oxo-tridecanoyl-ACP + proton + Nicotinamide adenine dinucleotide phosphate - reduced <=> 12-methyl-3-hydroxy-tridecanoyl-ACP + Nicotinamide adenine dinucleotide phosphate  (cytosol)
   Genes: WKA_RS17340 or WKA_RS01430

4. Fatty-acyl-ACP synthase (n-C14:0ACP), reversed (FAS140ACPrev)
   acyl carrier protein + Carbon dioxide + Water + Myristoyl-ACP (n-C14:0ACP) + 2 Nicotinamide adenine dinucleotide phosphate => Dodecanoyl-ACP (n-C12:0ACP) + 3 proton + Malonyl-[acyl-carrier protein] + 2 Nicotinamide adenine dinucleotide phosphate - reduced  (cytosol)

5. 3-oxoacyl-[acyl-carrier-protein] synthase (n-C14:0) (3OAS140), EC 2.3.1.41
   Dodecanoyl-ACP (n-C12:0ACP) + proton + Malonyl-[acyl-carrier protein] => 3-Oxotetradecanoyl-[acyl-carrier protein] + acyl carrier protein + Carbon dioxide  (cytosol)
   Genes: (WKA_RS17350 and WKA_RS17330) or WKA_RS11085

6. 3-oxoacyl-[acyl-carrier-protein] reductase (n-C14:0) (3OAR140), EC 1.1.1.100
   3-Oxotetradecanoyl-[acyl-carrier protein] + proton + Nicotinamide adenine dinucleotide phosphate - reduced <=> (R)-3-Hydroxytetradecanoyl-[acyl-carrier protein] + Nicotinamide adenine dinucleotide phosphate  (cytosol)
   Genes: WKA_RS01430 or WKA_RS17340

7. 3-hydroxyacyl-[acyl-carrier-protein] dehydratase (n-C14:0) (3HAD140), EC 4.2.1.59
   (R)-3-Hydroxytetradecanoyl-[acyl-carrier protein] => Water + trans-Tetradec-2-enoyl-[acyl-carrier protein]  (cytosol)

8. enoyl-[acyl-carrier-protein] reductase (NADH) (n-C14:0) (EAR140x), EC 1.3.1.9
   proton + Nicotinamide adenine dinucleotide - reduced + trans-Tetradec-2-enoyl-[acyl-carrier protein] => Myristoyl-ACP (n-C14:0ACP) + Nicotinamide adenine dinucleotide  (cytosol)
   Genes: WKA_RS16090

9. 3-oxoacyl-[acyl-carrier-protein] synthase (n-C16:0) (3OAS160), EC 2.3.1.41
   proton + Malonyl-[acyl-carrier protein] + Myristoyl-ACP (n-C14:0ACP) => 3-Oxohexadecanoyl-[acyl-carrier protein] + acyl carrier protein + Carbon dioxide  (cytosol)
   Genes: (WKA_RS17330 and WKA_RS17350) or WKA_RS11085

10. 3-oxoacyl-[acyl-carrier-protein] reductase (n-C16:0) (3OAR160), EC 1.1.1.100
   3-Oxohexadecanoyl-[acyl-carrier protein] + proton + Nicotinamide adenine dinucleotide phosphate - reduced <=> R-3-hydroxypalmitoyl-[acyl-carrier protein] + Nicotinamide adenine dinucleotide phosphate  (cytosol)
   Genes: WKA_RS17340 or WKA_RS01430

11. 3-hydroxyacyl-[acyl-carrier-protein] dehydratase (n-C16:0) (3HAD160), EC 4.2.1.59
   R-3-hydroxypalmitoyl-[acyl-carrier protein] => Water + trans-Hexadec-2-enoyl-[acyl-carrier protein]  (cytosol)

12. enoyl-[acyl-carrier-protein] reductase (NADH) (n-C16:0) (EAR160x), EC 1.3.1.9
   proton + Nicotinamide adenine dinucleotide - reduced + trans-Hexadec-2-enoyl-[acyl-carrier protein] => Nicotinamide adenine dinucleotide + Palmitoyl-ACP (n-C16:0ACP)  (cytosol)
   Genes: WKA_RS16090

13. 3-oxoacyl-[acyl-carrier-protein] synthase (n-C18:0) (3OAS180), EC 2.3.1.41
   proton + Malonyl-[acyl-carrier protein] + Palmitoyl-ACP (n-C16:0ACP) => 3-Oxooctadecanoyl-[acyl-carrier protein] + acyl carrier protein + Carbon dioxide  (cytosol)
   Genes: WKA_RS17350 and WKA_RS17330

14. 3-oxoacyl-[acyl-carrier-protein] reductase (n-C18:0) (3OAR180), EC 1.1.1.100
   3-Oxooctadecanoyl-[acyl-carrier protein] + proton + Nicotinamide adenine dinucleotide phosphate - reduced <=> (R)-3-Hydroxyoctadecanoyl-[acyl-carrier protein] + Nicotinamide adenine dinucleotide phosphate  (cytosol)
   Genes: WKA_RS01430 or WKA_RS17340

15. 3-hydroxyacyl-[acyl-carrier-protein] dehydratase (n-C18:0) (3HAD180), EC 4.2.1.59
   (R)-3-Hydroxyoctadecanoyl-[acyl-carrier protein] => Water + trans-octadec-2-enoyl-[acyl-carrier protein]  (cytosol)

16. enoyl-[acyl-carrier-protein] reductase (NADH) (n-C18:0) (EAR180x), EC 1.3.1.9
   proton + Nicotinamide adenine dinucleotide - reduced + trans-octadec-2-enoyl-[acyl-carrier protein] => Nicotinamide adenine dinucleotide + Octadecanoyl-ACP (n-C18:0ACP)  (cytosol)
   Genes: WKA_RS16090

17. 3-oxoacyl-[acyl-carrier-protein] synthase (n-C10:0) (3OAS100), EC 2.3.1.41
   proton + Malonyl-[acyl-carrier protein] + Octanoyl-ACP (n-C8:0ACP) => 3-Oxodecanoyl-[acyl-carrier protein] + acyl carrier protein + Carbon dioxide  (cytosol)
   Genes: (WKA_RS17330 and WKA_RS17350) or WKA_RS11085

18. 3-oxoacyl-[acyl-carrier-protein] reductase (n-C10:0) (3OAR100), EC 1.1.1.100
   3-Oxodecanoyl-[acyl-carrier protein] + proton + Nicotinamide adenine dinucleotide phosphate - reduced <=> (R)-3-Hydroxydecanoyl-[acyl-carrier protein] + Nicotinamide adenine dinucleotide phosphate  (cytosol)
   Genes: WKA_RS17340 or WKA_RS01430

19. 3-hydroxyacyl-[acyl-carrier-protein] dehydratase (n-C10:0) (3HAD100), EC 4.2.1.59
   (R)-3-Hydroxydecanoyl-[acyl-carrier protein] => Water + trans-Dec-2-enoyl-[acyl-carrier protein]  (cytosol)

20. enoyl-[acyl-carrier-protein] reductase (NADH) (n-C10:0) (EAR100x), EC 1.3.1.9
   proton + Nicotinamide adenine dinucleotide - reduced + trans-Dec-2-enoyl-[acyl-carrier protein] => Decanoyl-ACP (n-C10:0ACP) + Nicotinamide adenine dinucleotide  (cytosol)
   Genes: WKA_RS16090

21. 3-oxoacyl-[acyl-carrier-protein] synthase (n-C12:0) (3OAS120), EC 2.3.1.41
   Decanoyl-ACP (n-C10:0ACP) + proton + Malonyl-[acyl-carrier protein] => 3-Oxododecanoyl-[acyl-carrier protein] + acyl carrier protein + Carbon dioxide  (cytosol)
   Genes: (WKA_RS17350 and WKA_RS17330) or WKA_RS11085

22. 3-oxoacyl-[acyl-carrier-protein] reductase (n-C12:0) (3OAR120), EC 1.1.1.100
   3-Oxododecanoyl-[acyl-carrier protein] + proton + Nicotinamide adenine dinucleotide phosphate - reduced <=> (R)-3-Hydroxydodecanoyl-[acyl-carrier protein] + Nicotinamide adenine dinucleotide phosphate  (cytosol)
   Genes: WKA_RS17340 or WKA_RS01430

23. 3-hydroxyacyl-[acyl-carrier-protein] dehydratase (n-C12:0) (3HAD120), EC 4.2.1.59
   (R)-3-Hydroxydodecanoyl-[acyl-carrier protein] => Water + trans-Dodec-2-enoyl-[acyl-carrier protein]  (cytosol)

24. enoyl-[acyl-carrier-protein] reductase (NADH) (n-C12:0) (EAR120x), EC 1.3.1.9
   proton + Nicotinamide adenine dinucleotide - reduced + trans-Dodec-2-enoyl-[acyl-carrier protein] => Dodecanoyl-ACP (n-C12:0ACP) + Nicotinamide adenine dinucleotide  (cytosol)
   Genes: WKA_RS16090

25. 10-methyl-dodecanoyl-ACPmalonyl-[acyl-carrier-protein] C-acyltransferase (decarboxylating) (3OAS10M12), EC 2.3.1.41
   10-methyl-dodecanoyl-ACP + proton + Malonyl-[acyl-carrier protein] => 12-methyl-3-oxo-tetra-decanoyl-ACP + acyl carrier protein + Carbon dioxide  (cytosol)
   Genes: WKA_RS17350 and WKA_RS17330

26. 12-methyl-3-oxo-tetra-decanoyl-ACPNADP+ oxidoreductase (3OAR12M14), EC 1.1.1.100
   12-methyl-3-oxo-tetra-decanoyl-ACP + proton + Nicotinamide adenine dinucleotide phosphate - reduced <=> 12-methyl-3-hydroxy-tetra-decanoyl-ACP + Nicotinamide adenine dinucleotide phosphate  (cytosol)
   Genes: WKA_RS01430 or WKA_RS17340

27. 12-methyl-3-hydroxy-tetra-decanoyl-ACP hydro-lyase (3HAD12M14), EC 4.2.1.59
   12-methyl-3-hydroxy-tetra-decanoyl-ACP => 12-methyl-trans-tetra-dec-2-enoyl-ACP + Water  (cytosol)

28. 12-methyl-trans-tetra-dec-2-enoyl-ACPNAD+ oxidoreductase (A-specific) (EAR12M14x), EC 1.3.1.9
   12-methyl-trans-tetra-dec-2-enoyl-ACP + proton + Nicotinamide adenine dinucleotide - reduced => 12-methyl-tetra-decanoyl-ACP + Nicotinamide adenine dinucleotide  (cytosol)
   Genes: WKA_RS16090

29. 12-methyl-tetra-decanoyl-ACPmalonyl-[acyl-carrier-protein] C-acyltransferase (decarboxylating) (3OAS12M14), EC 2.3.1.41
   12-methyl-tetra-decanoyl-ACP + proton + Malonyl-[acyl-carrier protein] => 14-methyl-3-oxo-hexa-decanoyl-ACP + acyl carrier protein + Carbon dioxide  (cytosol)
   Genes: WKA_RS17350 and WKA_RS17330

30. 14-methyl-3-oxo-hexa-decanoyl-ACPNADP+ oxidoreductase (3OAR14M16), EC 1.1.1.100
   14-methyl-3-oxo-hexa-decanoyl-ACP + proton + Nicotinamide adenine dinucleotide phosphate - reduced <=> 14-methyl-3-hydroxy-hexa-decanoyl-ACP + Nicotinamide adenine dinucleotide phosphate  (cytosol)
   Genes: WKA_RS01430 or WKA_RS17340

31. 14-methyl-3-hydroxy-hexa-decanoyl-ACP hydro-lyase (3HAD14M16), EC 4.2.1.59
   14-methyl-3-hydroxy-hexa-decanoyl-ACP => 14-methyl-trans-hexa-dec-2-enoyl-ACP + Water  (cytosol)

32. 14-methyl-trans-hexa-dec-2-enoyl-ACPNAD+ oxidoreductase (A-specific) (EAR14M16x), EC 1.3.1.9
   14-methyl-trans-hexa-dec-2-enoyl-ACP + proton + Nicotinamide adenine dinucleotide - reduced => 14-methyl-hexa-decanoyl-ACP + Nicotinamide adenine dinucleotide  (cytosol)
   Genes: WKA_RS16090

33. 11-methyl-dodecanoyl-ACPmalonyl-[acyl-carrier-protein] C-acyltransferase (decarboxylating) (3OAS11M12), EC 2.3.1.41
   11-methyl-dodecanoyl-ACP + proton + Malonyl-[acyl-carrier protein] => 13-methyl-3-oxo-tetra-decanoyl-ACP + acyl carrier protein + Carbon dioxide  (cytosol)
   Genes: WKA_RS17350 and WKA_RS17330

34. 13-methyl-3-oxo-tetra-decanoyl-ACPNADP+ oxidoreductase (3OAR13M14), EC 1.1.1.100
   13-methyl-3-oxo-tetra-decanoyl-ACP + proton + Nicotinamide adenine dinucleotide phosphate - reduced <=> 13-methyl-3-hydroxy-tetra-decanoyl-ACP + Nicotinamide adenine dinucleotide phosphate  (cytosol)
   Genes: WKA_RS17340 or WKA_RS01430

35. 13-methyl-3-hydroxy-tetra-decanoyl-ACP hydro-lyase (3HAD13M14), EC 4.2.1.59
   13-methyl-3-hydroxy-tetra-decanoyl-ACP => 13-methyl-trans-tetra-dec-2-enoyl-ACP + Water  (cytosol)

36. 13-methyl-trans-tetra-dec-2-enoyl-ACPNAD+ oxidoreductase (A-specific) (EAR13M14x), EC 1.3.1.9
   13-methyl-trans-tetra-dec-2-enoyl-ACP + proton + Nicotinamide adenine dinucleotide - reduced => 13-methyl-tetra-decanoyl-ACP + Nicotinamide adenine dinucleotide  (cytosol)
   Genes: WKA_RS16090

37. 13-methyl-tetra-decanoyl-ACPmalonyl-[acyl-carrier-protein] C-acyltransferase (decarboxylating) (3OAS13M14), EC 2.3.1.41
   13-methyl-tetra-decanoyl-ACP + proton + Malonyl-[acyl-carrier protein] => 15-methyl-3-oxo-hexa-decanoyl-ACP + acyl carrier protein + Carbon dioxide  (cytosol)
   Genes: WKA_RS17350 and WKA_RS17330

38. 15-methyl-3-oxo-hexa-decanoyl-ACPNADP+ oxidoreductase (3OAR15M16), EC 1.1.1.100
   15-methyl-3-oxo-hexa-decanoyl-ACP + proton + Nicotinamide adenine dinucleotide phosphate - reduced <=> 15-methyl-3-hydroxy-hexa-decanoyl-ACP + Nicotinamide adenine dinucleotide phosphate  (cytosol)
   Genes: WKA_RS01430 or WKA_RS17340

39. 15-methyl-3-hydroxy-hexa-decanoyl-ACP hydro-lyase (3HAD15M16), EC 4.2.1.59
   15-methyl-3-hydroxy-hexa-decanoyl-ACP => 15-methyl-trans-hexa-dec-2-enoyl-ACP + Water  (cytosol)

40. 15-methyl-trans-hexa-dec-2-enoyl-ACPNAD+ oxidoreductase (A-specific) (EAR15M16x), EC 1.3.1.9
   15-methyl-trans-hexa-dec-2-enoyl-ACP + proton + Nicotinamide adenine dinucleotide - reduced => 15-methyl-hexa-decanoyl-ACP + Nicotinamide adenine dinucleotide  (cytosol)
   Genes: WKA_RS16090

41. 12-methyl-tridecanoyl-ACPmalonyl-[acyl-carrier-protein] C-acyltransferase (decarboxylating) (3OAS12M13), EC 2.3.1.41
   12-methyl-tridecanoyl-ACP + proton + Malonyl-[acyl-carrier protein] => 14-methyl-3-oxo-pentadecanoyl-ACP + acyl carrier protein + Carbon dioxide  (cytosol)
   Genes: WKA_RS17330 and WKA_RS17350

42. 14-methyl-3-oxo-pentadecanoyl-ACPNADP+ oxidoreductase (3OAR14M15), EC 1.1.1.100
   14-methyl-3-oxo-pentadecanoyl-ACP + proton + Nicotinamide adenine dinucleotide phosphate - reduced <=> 14-methyl-3-hydroxy-pentadecanoyl-ACP + Nicotinamide adenine dinucleotide phosphate  (cytosol)
   Genes: WKA_RS17340 or WKA_RS01430

43. 2-methylpropionyl-ACPmalonyl-[acyl-carrier-protein] C-acyltransferase (decarboxylating) (3OAS2M3), EC 2.3.1.41
   2-methylpropionyl-ACP,isobutyryl-ACP + proton + Malonyl-[acyl-carrier protein] => 4-methyl-3-oxo-pentanoyl-ACP + acyl carrier protein + Carbon dioxide  (cytosol)
   Genes: WKA_RS17330 and WKA_RS17350

44. 4-methyl-3-oxo-pentanoyl-ACPNADP+ oxidoreductase (3OAR4M5), EC 1.1.1.100
   4-methyl-3-oxo-pentanoyl-ACP + proton + Nicotinamide adenine dinucleotide phosphate - reduced <=> 4-methyl-3-hydroxy-pentanoyl-ACP + Nicotinamide adenine dinucleotide phosphate  (cytosol)
   Genes: WKA_RS17340 or WKA_RS01430

45. 3-methylbutanoyl-ACPmalonyl-[acyl-carrier-protein] C-acyltransferase (decarboxylating) (3OAS3M4), EC 2.3.1.41
   3-methylbutanoyl-ACP,isovaleryl-ACP + proton + Malonyl-[acyl-carrier protein] => 5-methyl-3-oxo-hexanoyl-ACP + acyl carrier protein + Carbon dioxide  (cytosol)
   Genes: WKA_RS17350 and WKA_RS17330

46. 5-methyl-3-oxo-hexanoyl-ACPNADP+ oxidoreductase (3OAR5M6), EC 1.1.1.100
   5-methyl-3-oxo-hexanoyl-ACP + proton + Nicotinamide adenine dinucleotide phosphate - reduced <=> 5-methyl-3-hydroxy-hexanoyl-ACP + Nicotinamide adenine dinucleotide phosphate  (cytosol)
   Genes: WKA_RS17340 or WKA_RS01430

47. 5-methyl-3-hydroxy-hexanoyl-ACP hydro-lyase (3HAD5M6), EC 4.2.1.59
   5-methyl-3-hydroxy-hexanoyl-ACP => 5-methyl-trans-hex-2-enoyl-ACP + Water  (cytosol)

48. 5-methyl-trans-hex-2-enoyl-ACPNAD+ oxidoreductase (A-specific) (EAR5M6x), EC 1.3.1.9
   5-methyl-trans-hex-2-enoyl-ACP + proton + Nicotinamide adenine dinucleotide - reduced => 5-methyl-hexanoyl-ACP + Nicotinamide adenine dinucleotide  (cytosol)
   Genes: WKA_RS16090

49. 5-methyl-hexanoyl-ACPmalonyl-[acyl-carrier-protein] C-acyltransferase (decarboxylating) (3OAS5M6), EC 2.3.1.41
   5-methyl-hexanoyl-ACP + proton + Malonyl-[acyl-carrier protein] => 7-methyl-3-oxo-octanoyl-ACP + acyl carrier protein + Carbon dioxide  (cytosol)
   Genes: WKA_RS17350 and WKA_RS17330

50. 7-methyl-3-oxo-octanoyl-ACPNADP+ oxidoreductase (3OAR7M8), EC 1.1.1.100
   7-methyl-3-oxo-octanoyl-ACP + proton + Nicotinamide adenine dinucleotide phosphate - reduced <=> 7-methyl-3-hydroxy-octanoyl-ACP + Nicotinamide adenine dinucleotide phosphate  (cytosol)
   Genes: WKA_RS17340 or WKA_RS01430

51. 7-methyl-3-hydroxy-octanoyl-ACP hydro-lyase (3HAD7M8), EC 4.2.1.59
   7-methyl-3-hydroxy-octanoyl-ACP => 7-methyl-trans-oct-2-enoyl-ACP + Water  (cytosol)

52. 7-methyl-trans-oct-2-enoyl-ACPNAD+ oxidoreductase (A-specific) (EAR7M8x), EC 1.3.1.9
   7-methyl-trans-oct-2-enoyl-ACP + proton + Nicotinamide adenine dinucleotide - reduced => 7-methyl-octanoyl-ACP + Nicotinamide adenine dinucleotide  (cytosol)
   Genes: WKA_RS16090

53. 7-methyl-octanoyl-ACPmalonyl-[acyl-carrier-protein] C-acyltransferase (decarboxylating) (3OAS7M8), EC 2.3.1.41
   7-methyl-octanoyl-ACP + proton + Malonyl-[acyl-carrier protein] => 9-methyl-3-oxo-decanoyl-ACP + acyl carrier protein + Carbon dioxide  (cytosol)
   Genes: WKA_RS17330 and WKA_RS17350

54. 9-methyl-3-oxo-decanoyl-ACPNADP+ oxidoreductase (3OAR9M10), EC 1.1.1.100
   9-methyl-3-oxo-decanoyl-ACP + proton + Nicotinamide adenine dinucleotide phosphate - reduced <=> 9-methyl-3-hydroxy-decanoyl-ACP + Nicotinamide adenine dinucleotide phosphate  (cytosol)
   Genes: WKA_RS17340 or WKA_RS01430

55. 9-methyl-3-hydroxy-decanoyl-ACP hydro-lyase (3HAD9M10), EC 4.2.1.59
   9-methyl-3-hydroxy-decanoyl-ACP => 9-methyl-trans-dec-2-enoyl-ACP + Water  (cytosol)

56. 9-methyl-trans-dec-2-enoyl-ACPNAD+ oxidoreductase (A-specific) (EAR9M10x), EC 1.3.1.9
   9-methyl-trans-dec-2-enoyl-ACP + proton + Nicotinamide adenine dinucleotide - reduced => 9-methyl-decanoyl-ACP + Nicotinamide adenine dinucleotide  (cytosol)
   Genes: WKA_RS16090

57. 9-methyl-decanoyl-ACPmalonyl-[acyl-carrier-protein] C-acyltransferase (decarboxylating) (3OAS9M10), EC 2.3.1.41
   9-methyl-decanoyl-ACP + proton + Malonyl-[acyl-carrier protein] => 11-methyl-3-oxo-dodecanoyl-ACP + acyl carrier protein + Carbon dioxide  (cytosol)
   Genes: WKA_RS17350 and WKA_RS17330

58. 11-methyl-3-oxo-dodecanoyl-ACPNADP+ oxidoreductase (3OAR11M12), EC 1.1.1.100
   11-methyl-3-oxo-dodecanoyl-ACP + proton + Nicotinamide adenine dinucleotide phosphate - reduced <=> 11-methyl-3-hydroxy-dodecanoyl-ACP + Nicotinamide adenine dinucleotide phosphate  (cytosol)
   Genes: WKA_RS17340 or WKA_RS01430

59. 11-methyl-3-hydroxy-dodecanoyl-ACP hydro-lyase (3HAD11M12), EC 4.2.1.59
   11-methyl-3-hydroxy-dodecanoyl-ACP => 11-methyl-trans-dodec-2-enoyl-ACP + Water  (cytosol)

60. 11-methyl-trans-dodec-2-enoyl-ACPNAD+ oxidoreductase (A-specific) (EAR11M12x), EC 1.3.1.9
   11-methyl-trans-dodec-2-enoyl-ACP + proton + Nicotinamide adenine dinucleotide - reduced => 11-methyl-dodecanoyl-ACP + Nicotinamide adenine dinucleotide  (cytosol)
   Genes: WKA_RS16090

61. 4-methyl-3-oxo-hexanoyl-ACPmalonyl-[acyl-carrier-protein] C-acyltransferase (decarboxylating) (3OAS4M3O6), EC 2.3.1.41
   2-methylbutanoyl-ACP,2-methylbutyryl-ACP + proton + Malonyl-[acyl-carrier protein] => 4-methyl-3-oxo-hexanoyl-ACP + acyl carrier protein + Carbon dioxide  (cytosol)
   Genes: WKA_RS17350 and WKA_RS17330

62. 4-methyl-3-oxo-hexanoyl-ACPNADP+ oxidoreductase (3OAR4M6), EC 1.1.1.100
   4-methyl-3-oxo-hexanoyl-ACP + proton + Nicotinamide adenine dinucleotide phosphate - reduced <=> 4-methyl-3-hydroxy-hexanoyl-ACP + Nicotinamide adenine dinucleotide phosphate  (cytosol)
   Genes: WKA_RS17340 or WKA_RS01430

63. 4-methyl-3-hydroxy-hexanoyl-ACP hydro-lyase (3HAD4M6), EC 4.2.1.59
   4-methyl-3-hydroxy-hexanoyl-ACP => 4-methyl-trans-hex-2-enoyl-ACP + Water  (cytosol)

64. 4-methyl-trans-hex-2-enoyl-ACPNAD+ oxidoreductase (A-specific) (EAR4M6x), EC 1.3.1.9
   4-methyl-trans-hex-2-enoyl-ACP + proton + Nicotinamide adenine dinucleotide - reduced => 4-methyl-hexanoyl-ACP + Nicotinamide adenine dinucleotide  (cytosol)
   Genes: WKA_RS16090

65. 4-methyl-hexanoyl-ACPmalonyl-[acyl-carrier-protein] C-acyltransferase (decarboxylating) (3OAS4M6), EC 2.3.1.41
   4-methyl-hexanoyl-ACP + proton + Malonyl-[acyl-carrier protein] => 6-methyl-3-oxo-octanoyl-ACP + acyl carrier protein + Carbon dioxide  (cytosol)
   Genes: WKA_RS17350 and WKA_RS17330

66. 6-methyl-3-oxo-octanoyl-ACPNADP+ oxidoreductase (3OAR6M8), EC 1.1.1.100
   6-methyl-3-oxo-octanoyl-ACP + proton + Nicotinamide adenine dinucleotide phosphate - reduced <=> 6-methyl-3-hydroxy-octanoyl-ACP + Nicotinamide adenine dinucleotide phosphate  (cytosol)
   Genes: WKA_RS01430 or WKA_RS17340

67. 6-methyl-3-hydroxy-octanoyl-ACP hydro-lyase (3HAD6M8), EC 4.2.1.59
   6-methyl-3-hydroxy-octanoyl-ACP => 6-methyl-trans-oct-2-enoyl-ACP + Water  (cytosol)

68. 6-methyl-trans-oct-2-enoyl-ACPNAD+ oxidoreductase (A-specific) (EAR6M8x), EC 1.3.1.9
   6-methyl-trans-oct-2-enoyl-ACP + proton + Nicotinamide adenine dinucleotide - reduced => 6-methyl-octanoyl-ACP + Nicotinamide adenine dinucleotide  (cytosol)
   Genes: WKA_RS16090

69. 6-methyl-octanoyl-ACPmalonyl-[acyl-carrier-protein] C-acyltransferase (decarboxylating) (3OAS6M8), EC 2.3.1.41
   6-methyl-octanoyl-ACP + proton + Malonyl-[acyl-carrier protein] => 8-methyl-3-oxo-decanoyl-ACP + acyl carrier protein + Carbon dioxide  (cytosol)
   Genes: WKA_RS17350 and WKA_RS17330

70. 8-methyl-3-oxo-decanoyl-ACPNADP+ oxidoreductase (3OAR8M10), EC 1.1.1.100
   8-methyl-3-oxo-decanoyl-ACP + proton + Nicotinamide adenine dinucleotide phosphate - reduced <=> 8-methyl-3-hydroxy-decanoyl-ACP + Nicotinamide adenine dinucleotide phosphate  (cytosol)
   Genes: WKA_RS17340 or WKA_RS01430

71. 8-methyl-3-hydroxy-decanoyl-ACP hydro-lyase (3HAD8M10), EC 4.2.1.59
   8-methyl-3-hydroxy-decanoyl-ACP => 8-methyl-trans-dec-2-enoyl-ACP + Water  (cytosol)

72. 8-methyl-trans-dec-2-enoyl-ACPNAD+ oxidoreductase (A-specific) (EAR8M10x), EC 1.3.1.9
   8-methyl-trans-dec-2-enoyl-ACP + proton + Nicotinamide adenine dinucleotide - reduced => 8-methyl-decanoyl-ACP + Nicotinamide adenine dinucleotide  (cytosol)
   Genes: WKA_RS16090

73. 8-methyl-decanoyl-ACPmalonyl-[acyl-carrier-protein] C-acyltransferase (decarboxylating) (3OAS8M10), EC 2.3.1.41
   8-methyl-decanoyl-ACP + proton + Malonyl-[acyl-carrier protein] => 10-methyl-3-oxo-dodecanoyl-ACP + acyl carrier protein + Carbon dioxide  (cytosol)
   Genes: WKA_RS17350 and WKA_RS17330

74. 10-methyl-3-oxo-dodecanoyl-ACPNADP+ oxidoreductase (3OAR10M12), EC 1.1.1.100
   10-methyl-3-oxo-dodecanoyl-ACP + proton + Nicotinamide adenine dinucleotide phosphate - reduced <=> 10-methyl-3-hydroxy-dodecanoyl-ACP + Nicotinamide adenine dinucleotide phosphate  (cytosol)
   Genes: WKA_RS17340 or WKA_RS01430

75. 10-methyl-3-hydroxy-dodecanoyl-ACP hydro-lyase (3HAD10M12), EC 4.2.1.59
   10-methyl-3-hydroxy-dodecanoyl-ACP => 10-methyl-trans-dodec-2-enoyl-ACP + Water  (cytosol)

76. 10-methyl-trans-dodec-2-enoyl-ACPNAD+ oxidoreductase (A-specific) (EAR10M12x), EC 1.3.1.9
   10-methyl-trans-dodec-2-enoyl-ACP + proton + Nicotinamide adenine dinucleotide - reduced => 10-methyl-dodecanoyl-ACP + Nicotinamide adenine dinucleotide  (cytosol)
   Genes: WKA_RS16090

77. 4-methyl-pentanoyl-ACPmalonyl-[acyl-carrier-protein] C-acyltransferase (decarboxylating) (3OAS4M5), EC 2.3.1.41
   4-methyl-pentanoyl-ACP + proton + Malonyl-[acyl-carrier protein] => 6-methyl-3-oxo-heptanoyl-ACP + acyl carrier protein + Carbon dioxide  (cytosol)
   Genes: WKA_RS17330 and WKA_RS17350

78. 6-methyl-3-oxo-heptanoyl-ACPNADP+ oxidoreductase (3OAR6M7), EC 1.1.1.100
   6-methyl-3-oxo-heptanoyl-ACP + proton + Nicotinamide adenine dinucleotide phosphate - reduced <=> 6-methyl-3-hydroxy-heptanoyl-ACP + Nicotinamide adenine dinucleotide phosphate  (cytosol)
   Genes: WKA_RS17340 or WKA_RS01430

79. 3-oxoacyl-[acyl-carrier-protein] synthase (n-C6:0) (3OAS60), EC 2.3.1.41
   Butyryl-ACP (n-C4:0ACP) + proton + Malonyl-[acyl-carrier protein] => 3-Oxohexanoyl-[acyl-carrier protein] + acyl carrier protein + Carbon dioxide  (cytosol)
   Genes: (WKA_RS17350 and WKA_RS17330) or WKA_RS11085

80. 3-oxoacyl-[acyl-carrier-protein] reductase (n-C6:0) (3OAR60), EC 1.1.1.100
   3-Oxohexanoyl-[acyl-carrier protein] + proton + Nicotinamide adenine dinucleotide phosphate - reduced <=> (R)-3-Hydroxyhexanoyl-[acyl-carrier protein] + Nicotinamide adenine dinucleotide phosphate  (cytosol)
   Genes: WKA_RS17340 or WKA_RS01430

81. 3-hydroxyacyl-[acyl-carrier-protein] dehydratase (n-C6:0) (3HAD60), EC 4.2.1.59
   (R)-3-Hydroxyhexanoyl-[acyl-carrier protein] => Water + trans-Hex-2-enoyl-[acyl-carrier protein]  (cytosol)

82. enoyl-[acyl-carrier-protein] reductase (NADH) (n-C6:0) (EAR60x), EC 1.3.1.9
   proton + Nicotinamide adenine dinucleotide - reduced + trans-Hex-2-enoyl-[acyl-carrier protein] => Hexanoyl-ACP (n-C6:0ACP) + Nicotinamide adenine dinucleotide  (cytosol)
   Genes: WKA_RS16090

83. 3-oxoacyl-[acyl-carrier-protein] synthase (n-C8:0) (3OAS80), EC 2.3.1.41
   proton + Hexanoyl-ACP (n-C6:0ACP) + Malonyl-[acyl-carrier protein] => 3-Oxooctanoyl-[acyl-carrier protein] + acyl carrier protein + Carbon dioxide  (cytosol)
   Genes: (WKA_RS17350 and WKA_RS17330) or WKA_RS11085

84. 3-oxoacyl-[acyl-carrier-protein] reductase (n-C8:0) (3OAR80), EC 1.1.1.100
   3-Oxooctanoyl-[acyl-carrier protein] + proton + Nicotinamide adenine dinucleotide phosphate - reduced <=> (R)-3-Hydroxyoctanoyl-[acyl-carrier protein] + Nicotinamide adenine dinucleotide phosphate  (cytosol)
   Genes: WKA_RS17340 or WKA_RS01430

85. 3-hydroxyacyl-[acyl-carrier-protein] dehydratase (n-C8:0) (3HAD80), EC 4.2.1.59
   (R)-3-Hydroxyoctanoyl-[acyl-carrier protein] => Water + trans-Oct-2-enoyl-[acyl-carrier protein]  (cytosol)

86. enoyl-[acyl-carrier-protein] reductase (NADH) (n-C8:0) (EAR80x), EC 1.3.1.9
   proton + Nicotinamide adenine dinucleotide - reduced + trans-Oct-2-enoyl-[acyl-carrier protein] => Nicotinamide adenine dinucleotide + Octanoyl-ACP (n-C8:0ACP)  (cytosol)
   Genes: WKA_RS16090

87. 6-methyl-heptanoyl-ACPmalonyl-[acyl-carrier-protein] C-acyltransferase (decarboxylating) (3OAS6M7), EC 2.3.1.41
   6-methyl-heptanoyl-ACP + proton + Malonyl-[acyl-carrier protein] => 8-methyl-3-oxo-nonanoyl-ACP + acyl carrier protein + Carbon dioxide  (cytosol)
   Genes: WKA_RS17330 and WKA_RS17350

88. 8-methyl-3-oxo-nonanoyl-ACPNADP+ oxidoreductase (3OAR8M9), EC 1.1.1.100
   8-methyl-3-oxo-nonanoyl-ACP + proton + Nicotinamide adenine dinucleotide phosphate - reduced <=> 8-methyl-3-hydroxy-nonanoyl-ACP + Nicotinamide adenine dinucleotide phosphate  (cytosol)
   Genes: WKA_RS01430 or WKA_RS17340

89. 8-methyl-nonanoyl-ACPmalonyl-[acyl-carrier-protein] C-acyltransferase (decarboxylating) (3OAS8M9), EC 2.3.1.41
   8-methyl-nonanoyl-ACP + proton + Malonyl-[acyl-carrier protein] => 10-methyl-3-oxo-undecanoyl-ACP + acyl carrier protein + Carbon dioxide  (cytosol)
   Genes: WKA_RS17330 and WKA_RS17350

90. 10-methyl-3-oxo-undecanoyl-ACPNADP+ oxidoreductase (3OAR10M11), EC 1.1.1.100
   10-methyl-3-oxo-undecanoyl-ACP + proton + Nicotinamide adenine dinucleotide phosphate - reduced <=> 10-methyl-3-hydroxy-undecanoyl-ACP + Nicotinamide adenine dinucleotide phosphate  (cytosol)
   Genes: WKA_RS01430 or WKA_RS17340

91. beta-ketoacyl-ACP synthase (KAS14), EC 2.3.1.41
   Acetyl-ACP + proton + Malonyl-[acyl-carrier protein] => acyl carrier protein + Acetoacetyl-ACP + Carbon dioxide  (cytosol)
   Genes: (WKA_RS17330 and WKA_RS17350) or WKA_RS11085

92. 3-oxoacyl-[acyl-carrier-protein] reductase (n-C4:0) (3OAR40), EC 1.1.1.100
   Acetoacetyl-ACP + proton + Nicotinamide adenine dinucleotide phosphate - reduced <=> (3R)-3-Hydroxyacyl-[acyl-carrier protein] + Nicotinamide adenine dinucleotide phosphate  (cytosol)
   Genes: WKA_RS01430 or WKA_RS17340

93. 3-hydroxyacyl-[acyl-carrier-protein] dehydratase (n-C4:0) (3HAD40), EC 4.2.1.59
   (3R)-3-Hydroxyacyl-[acyl-carrier protein] => But-2-enoyl-[acyl-carrier protein] + Water  (cytosol)

94. enoyl-[acyl-carrier-protein] reductase (NADH) (n-C4:0) (EAR40x), EC 1.3.1.9
   But-2-enoyl-[acyl-carrier protein] + proton + Nicotinamide adenine dinucleotide - reduced => Butyryl-ACP (n-C4:0ACP) + Nicotinamide adenine dinucleotide  (cytosol)
   Genes: WKA_RS16090

95. 12-methyl-trans-tridec-2-enoyl-ACPNAD+ oxidoreductase (A-specific) (EAR12M13x), EC 1.3.1.9
   12-methyl-trans-tridec-2-enoyl-ACP + proton + Nicotinamide adenine dinucleotide - reduced => 12-methyl-tridecanoyl-ACP + Nicotinamide adenine dinucleotide  (cytosol)
   Genes: WKA_RS16090

96. 14-methyl-trans-pentadec-2-enoyl-ACPNAD+ oxidoreductase (A-specific) (EAR14M15x), EC 1.3.1.9
   14-methyl-trans-pentadec-2-enoyl-ACP + proton + Nicotinamide adenine dinucleotide - reduced => 14-methyl-pentadecanoyl-ACP + Nicotinamide adenine dinucleotide  (cytosol)
   Genes: WKA_RS16090

97. 4-methyl-trans-pent-2-enoyl-ACPNAD+ oxidoreductase (A-specific) (EAR4M5x), EC 1.3.1.9
   4-methyl-trans-pent-2-enoyl-ACP + proton + Nicotinamide adenine dinucleotide - reduced => 4-methyl-pentanoyl-ACP + Nicotinamide adenine dinucleotide  (cytosol)
   Genes: WKA_RS16090

98. 6-methyl-trans-hept-2-enoyl-ACPNAD+ oxidoreductase (A-specific) (EAR6M7x), EC 1.3.1.9
   6-methyl-trans-hept-2-enoyl-ACP + proton + Nicotinamide adenine dinucleotide - reduced => 6-methyl-heptanoyl-ACP + Nicotinamide adenine dinucleotide  (cytosol)
   Genes: WKA_RS16090

99. 8-methyl-trans-non-2-enoyl-ACPNAD+ oxidoreductase (A-specific) (EAR8M9x), EC 1.3.1.9
   8-methyl-trans-non-2-enoyl-ACP + proton + Nicotinamide adenine dinucleotide - reduced => 8-methyl-nonanoyl-ACP + Nicotinamide adenine dinucleotide  (cytosol)
   Genes: WKA_RS16090

100. 3-hydroxyacyl-CoA dehydratase (3-hydroxyisobutyryl-CoA) (ECOAH12), EC 4.2.1.17
   2-Methylprop-2-enoyl-CoA + Water => (S)-3-Hydroxyisobutyryl-CoA  (cytosol)
   Genes: WKA_RS03420 or WP_001059069.1 or WKA_RS11000

101. 3-hydroxyacyl-CoA ((R)-3-hydroxybutanoyl-CoA) (ECOAH1R), EC 4.2.1.55
   (R)-3-hydroxybutanoyl-CoA(4-) <=> crotonoyl-CoA(4-) + Water  (cytosol)
   Genes: WKA_RS01440 or WKA_RS02350

102. 3-hydroxyacyl-CoA dehydratase (3-hydroxybutanoyl-CoA) (ECOAH1), EC 4.2.1.17
   (S)-3-hydroxybutanoyl-CoA(4-) <=> crotonoyl-CoA(4-) + Water  (cytosol)
   Genes: WKA_RS11000 or WP_001059069.1 or WKA_RS03420

103. 2-Methylprop-2-enoyl-CoA (2-Methylbut-2-enoyl-CoA) (ECOAH9), EC 4.2.1.17
   2-methylcrotonoyl-CoA(4-) + Water <=> (2S,3S)-3-hydroxy-2-methylbutanoyl-CoA(4-)  (cytosol)
   Genes: WP_001059069.1 or WKA_RS03420 or WKA_RS11000

104. 3-hydroxyacyl-CoA dehydrogenase (2-Methylacetoacetyl-CoA) (HACD9), EC 1.1.1.35
   (2S,3S)-3-hydroxy-2-methylbutanoyl-CoA(4-) + Nicotinamide adenine dinucleotide <=> 2-methylacetoacetyl-CoA(4-) + proton + Nicotinamide adenine dinucleotide - reduced  (cytosol)
   Genes: ((WKA_RS11000 or WKA_RS03420) and unknown gene) or (WKA_RS03420 or WKA_RS11000)

105. Fatty-Acid- Coenzyme A Ligase (Tetradecanoate) (FACOAL140i), EC 6.2.1.3
   ATP + Coenzyme A + tetradecanoate (n-C14:0) => AMP + Diphosphate + Tetradecanoyl-CoA (n-C14:0CoA)  (cytosol)
   Genes: WKA_RS13950 or WP_001443143.1

106. C160 Fatty Acid Activation (FACOAL160i), EC 6.2.1.3
   ATP + Coenzyme A + Hexadecanoate (n-C16:0) => AMP + Palmitoyl-CoA (n-C16:0CoA) + Diphosphate  (cytosol)
   Genes: WKA_RS13950 or WP_001443143.1

107. Fatty-Acid- Coenzyme A Ligase (Hexadecenoate) (FACOAL161)
   ATP + Coenzyme A + Hexadecenoate (n-C16:1) <=> AMP + Hexadecenoyl-CoA (n-C16:1CoA) + Diphosphate  (cytosol)
   Genes: WP_001443143.1 or WKA_RS13950

108. C180 Fatty Acid Activation (FACOAL180i), EC 6.2.1.3
   ATP + Coenzyme A + octadecanoate (n-C18:0) => AMP + Diphosphate + Stearoyl-CoA (n-C18:0CoA)  (cytosol)
   Genes: WP_001443143.1 or WKA_RS13950

109. C181 Fatty Acid Activation (FACOAL181i), EC 6.2.1.3
   ATP + Coenzyme A + octadecenoate (n-C18:1) => AMP + Octadecenoyl-CoA (n-C18:1CoA) + Diphosphate  (cytosol)
   Genes: WKA_RS13950 or WP_001443143.1

110. fatty-acid--CoA ligase (ANTEISO15) (FACOALAI15), EC 6.2.1.3
   ATP + Coenzyme A + Fatty acid (Anteiso-C15:0) <=> fa4coa,Anteiso-C15:0 CoA Anteisopentadecanoyl-CoA + AMP + Diphosphate  (cytosol)
   Genes: WKA_RS13950 or WP_001443143.1

111. fatty-acid--CoA ligase (ANTEISO17) (FACOALAI17), EC 6.2.1.3
   ATP + Coenzyme A + Fatty acid (Anteiso-C17:0) <=> fa12coa,Anteiso-C17:0 CoA Anteisoheptadecanoyl-CoA + AMP + Diphosphate  (cytosol)
   Genes: WKA_RS13950 or WP_001443143.1

112. fatty-acid--CoA ligase (ISO14) (FACOALI14), EC 6.2.1.3
   ATP + Coenzyme A + Fatty acid (Iso-C14:0) <=> AMP + fa1coa,Iso-C14:0 CoA Isotetradecanoyl-CoA + Diphosphate  (cytosol)
   Genes: WKA_RS13950 or WP_001443143.1

113. fatty-acid--CoA ligase (ISO15) (FACOALI15), EC 6.2.1.3
   ATP + Coenzyme A + Fatty acid (Iso-C15:0) <=> AMP + fa3coa,Iso-C15:0 CoA Isopentadecanoyl-CoA + Diphosphate  (cytosol)
   Genes: WKA_RS13950 or WP_001443143.1

114. fatty-acid--CoA ligase (ISO16) (FACOALI16), EC 6.2.1.3
   ATP + Coenzyme A + Fatty acid (iso-C16:0) <=> AMP + fa6coa,Iso-C16:0 CoA Isohexadecanoyl-CoA + Diphosphate  (cytosol)
   Genes: WP_001443143.1 or WKA_RS13950

115. fatty-acid--CoA ligase (ISO17) (FACOALI17), EC 6.2.1.3
   ATP + Coenzyme A + Fatty acid (Iso-C17:0) <=> AMP + fa11coa, Iso-C17:0 CoA Isoheptadecanoyl-CoA + Diphosphate  (cytosol)
   Genes: WP_001443143.1 or WKA_RS13950

116. 3-hydroxyacyl-CoA dehydrogenase (acetoacetyl-CoA) (HACD1), EC 1.1.1.35
   Acetoacetyl-CoA + proton + Nicotinamide adenine dinucleotide - reduced <=> (S)-3-hydroxybutanoyl-CoA(4-) + Nicotinamide adenine dinucleotide  (cytosol)
   Genes: ((WKA_RS03420 or WKA_RS11000) and unknown gene) or (WKA_RS11000 or WKA_RS03420)

117. 3-hydroxyacyl-CoA dehydrogenase (3-oxohexanoyl-CoA) (HACD2), EC 1.1.1.35
   3-Oxohexanoyl-CoA + proton + Nicotinamide adenine dinucleotide - reduced <=> (S)-3-Hydroxyhexanoyl-CoA + Nicotinamide adenine dinucleotide  (cytosol)
   Genes: ((WKA_RS03420 or WKA_RS11000) and unknown gene) or (WKA_RS11000 or WKA_RS03420)

118. 3-hydroxyacyl-CoA dehydrogenase (3-oxooctanoyl-CoA) (HACD3), EC 1.1.1.35
   3-Oxooctanoyl-CoA + proton + Nicotinamide adenine dinucleotide - reduced <=> (S)-3-Hydroxyoctanoyl-CoA + Nicotinamide adenine dinucleotide  (cytosol)
   Genes: (unknown gene and (WKA_RS11000 or WKA_RS03420)) or (WKA_RS03420 or WKA_RS11000)

119. 3-hydroxyacyl-CoA dehydratase (3-hydroxyoctanoyl-CoA) (ECOAH3), EC 4.2.1.17
   (S)-3-Hydroxyoctanoyl-CoA <=> Water + trans-Oct-2-enoyl-CoA  (cytosol)
   Genes: WKA_RS03420 or WP_001059069.1 or WKA_RS11000

120. 3-hydroxyacyl-CoA dehydrogenase (3-oxodecanoyl-CoA) (HACD4), EC 1.1.1.35
   3-Oxodecanoyl-CoA + proton + Nicotinamide adenine dinucleotide - reduced <=> (S)-3-Hydroxydecanoyl-CoA + Nicotinamide adenine dinucleotide  (cytosol)
   Genes: (unknown gene and (WKA_RS11000 or WKA_RS03420)) or (WKA_RS11000 or WKA_RS03420)

121. 3-hydroxyacyl-CoA dehydratase (3-hydroxydecanoyl-CoA) (ECOAH4), EC 4.2.1.17
   (S)-3-Hydroxydecanoyl-CoA <=> trans-Dec-2-enoyl-CoA + Water  (cytosol)
   Genes: WKA_RS03420 or WP_001059069.1 or WKA_RS11000

122. 3-hydroxyacyl-CoA dehydrogenase (3-oxododecanoyl-CoA) (HACD5), EC 1.1.1.35
   3-Oxododecanoyl-CoA + proton + Nicotinamide adenine dinucleotide - reduced <=> (S)-3-Hydroxydodecanoyl-CoA + Nicotinamide adenine dinucleotide  (cytosol)
   Genes: (unknown gene and (WKA_RS03420 or WKA_RS11000)) or (WKA_RS03420 or WKA_RS11000)

123. 3-hydroxyacyl-CoA dehydratase (3-hydroxydodecanoyl-CoA) (ECOAH5), EC 4.2.1.17
   (S)-3-Hydroxydodecanoyl-CoA <=> trans-Dodec-2-enoyl-CoA + Water  (cytosol)
   Genes: WP_001059069.1 or WKA_RS03420 or WKA_RS11000

124. 3-hydroxyacyl-CoA dehydrogenase (3-oxotetradecanoyl-CoA) (HACD6), EC 1.1.1.35
   3-Oxotetradecanoyl-CoA + proton + Nicotinamide adenine dinucleotide - reduced <=> (S)-3-Hydroxytetradecanoyl-CoA + Nicotinamide adenine dinucleotide  (cytosol)
   Genes: (unknown gene and (WKA_RS03420 or WKA_RS11000)) or (WKA_RS03420 or WKA_RS11000)

125. 3-hydroxyacyl-CoA dehydratase (3-hydroxytetradecanoyl-CoA) (ECOAH6), EC 4.2.1.17
   (S)-3-Hydroxytetradecanoyl-CoA <=> Water + trans-Tetradec-2-enoyl-CoA  (cytosol)
   Genes: WKA_RS11000 or WKA_RS03420 or WP_001059069.1

126. 3-hydroxyacyl-CoA dehydrogenase (3-oxohexadecanoyl-CoA) (HACD7), EC 1.1.1.35
   3-oxopalmitoyl-CoA(4-) + proton + Nicotinamide adenine dinucleotide - reduced <=> (S)-3-Hydroxyhexadecanoyl-CoA + Nicotinamide adenine dinucleotide  (cytosol)
   Genes: (unknown gene and (WKA_RS03420 or WKA_RS11000)) or (WKA_RS03420 or WKA_RS11000)

127. 3-hydroxyacyl-CoA dehydratase (3-hydroxyhexadecanoyl-CoA) (ECOAH7), EC 4.2.1.17
   (S)-3-Hydroxyhexadecanoyl-CoA <=> Water + trans-Hexadec-2-enoyl-CoA  (cytosol)
   Genes: WP_001059069.1 or WKA_RS03420 or WKA_RS11000

128. 3-hydroxyadipyl-CoA dehydrogenase (NADH) (HADPCOADH3), EC 1.1.1.35
   (3S)-3-Hydroxyadipyl-CoA + Nicotinamide adenine dinucleotide => proton + Nicotinamide adenine dinucleotide - reduced + 3-Oxoadipyl-CoA  (cytosol)
   Genes: (unknown gene and (WKA_RS11000 or WKA_RS03420)) or (WKA_RS03420 or WKA_RS11000)

129. Palmitoyl Coenzyme A Hydrolase (RE0578C)
   docosanoylcoa + Water <=> Coenzyme A + Behenic acid + proton  (cytosol)
   Genes: WKA_RS11890 or WKA_RS20715

130. Palmitoyl Coenzyme A Hydrolase (RE0579C), EC 3.1.2.2
   Water + tetracosanoyl-CoA (n-C24:0CoA) <=> Coenzyme A + proton + lignocerate  (cytosol)
   Genes: WKA_RS20715 or WKA_RS11890

131. RE3237 (RE3237C)
   Water + nervonyl coenzyme A <=> Coenzyme A + proton + nervonate  (cytosol)
   Genes: WKA_RS11890 or WKA_RS20715

132. RE3238 (RE3238C)
   11-cis-eicosenoyl-CoA + Water <=> Eicosenoic acid + Coenzyme A + proton  (cytosol)
   Genes: WKA_RS20715 or WKA_RS11890

133. RE3239 (RE3239C)
   cis-13-docosenoyl-CoA + Water <=> Coenzyme A + docosenoic acid (C22:1) + proton  (cytosol)
   Genes: WKA_RS11890 or WKA_RS20715